Hyphomicrobium-nitrativorans (paromita98/RECONSTRUCTION-OF-GENOME-SCALE-METABOLIC-MODEL): dimethyl sulfide biosynthesis from methionine
Organism: Hyphomicrobium nitrativorans
4 reactions and 3 genes.

- H2O + L-Methionine → NH3 + MTTL + 2-Oxobutyrate in the cytosol. L-methionine methanethiol-lyase (deaminating;2-oxobutanoate-forming) (EC 4.4.1.11), encoded by NC_022997_1_1710627_1709488 or NC_022997_1_3012653_3011394 or NC_022997_1_465466_464360.
- H2O + Selenomethionine ⇌ NH3 + 2-Oxobutyrate + Methaneselenol in the cytosol. Selenomethionine methanethiol-lyase (deaminating) (EC 4.4.1.1, 4.2.1.15), encoded by NC_022997_1_1710627_1709488 or NC_022997_1_3012653_3011394 or NC_022997_1_465466_464360.
- L-Methionine ⇌ MTTL + 2-Aminobut-2-enoate in the cytosol. L-methionine methanethiol-lyase (EC 4.4.1.11), encoded by NC_022997_1_1710627_1709488 or NC_022997_1_3012653_3011394 or NC_022997_1_465466_464360.
- H2O + 2-Aminobut-2-enoate → NH3 + 2-Oxobutyrate in the cytosol. 2-Aminobut-2-enoate aminohydrolase (spontaneous) (EC 4.4.1.1, 4.2.1.15), encoded by NC_022997_1_1710627_1709488 or NC_022997_1_3012653_3011394 or NC_022997_1_465466_464360.

Genes: NC_022997_1_1710627_1709488, NC_022997_1_3012653_3011394, NC_022997_1_465466_464360